One subsystem of EMBL GEMs Gemella haemolysans ATCC 10379, a genome-scale metabolic model of Gemella haemolysans ATCC 10379: 9 reactions and 4 genes.
The model file names no subsystems; reactions are grouped by the subsystem or pathway that their identifiers have in BiGG, VMH, KEGG or MetaCyc, so a group may be only a fragment of its pathway.

reaction | equation | compartment | EC | gene rule | PMID
Tetrahydrodipicolinate acetyltransferase | Acetyl-CoA + H2O + 2,3,4,5-Tetrahydrodipicolinate → CoA + N Acetyl L 2 amino 6 oxopimelate | cytosol | 2.3.1.-, 2.3.1.89 | dapD | -
Acetyl L L diaminopimelate aminotransferase | L-Glutamate + N Acetyl L 2 amino 6 oxopimelate → 2-Oxoglutarate + N6 Acetyl LL 2 6 diaminopimelate | cytosol | - | F4V11_RS07525 | -
N6 acetyl LL 2 6 diaminoheptanedioate amidohydrolase | H2O + N6 Acetyl LL 2 6 diaminopimelate ⇌ LL-2,6-Diaminoheptanedioate + Acetate | cytosol | - | - | -
Ornithine transacetylase | N2-Acetyl-L-ornithine + L-Glutamate ⇌ N-Acetyl-L-glutamate + L Ornithine | cytosol | 2.3.1.35 | - | -
Ornithine carbamoyltransferase | Carbamoyl phosphate + L Ornithine ⇌ L-Citrulline + H+ + Phosphate | cytosol | 2.1.3.3 | - | -
5 deoxyribos 5 ylhomocysteinase | H2O + S-Ribosyl-L-homocysteine → L-Homocysteine + D-Ribose | cytosol | 4.4.1.21 | - | -
O succinylhomoserine lyase  methanethiol | O-Succinyl-L-homoserine + Methanethiol → H+ + L-Methionine + Succinate | cytosol | 4.2.99.9 | F4V11_RS00090 | -
L methionine R oxide  H2O2 | Hydrogen peroxide + L-Methionine → H2O + L methionine R oxide | cytosol | - | msrB | -
L methionine R oxide reductase  trdrd | Reduced thioredoxin + L methionine R oxide → H2O + L-Methionine + Oxidized thioredoxin | cytosol | - | msrB | -

Genes: dapD, F4V11_RS07525, msrB, F4V11_RS00090

Subsystem: Amino acids and related molecules